mono-trans, poly-cis decaprenyl phosphate biosynthesis in an organism or community that the file does not name
Subsystem of GCA_000742135.1 (dienerlab/2026_strain_course), a genome-scale metabolic model of an organism or community that the file does not name. It holds 3 reactions and 2 genes.

1. Isopentenyl-diphosphate delta3-delta2-isomerase (rxn00830_c0), EC 5.3.3.2
   Isopentenyldiphosphate <-> DMAPP  (cytosol)
   Genes: KN046818_1_3231

2. Dimethylallyl-diphosphate:isopentenyl-diphosphate (rxn01213_c0), EC 2.5.1.1
   Isopentenyldiphosphate + DMAPP <-> PPi + H+ + Geranyldiphosphate  (cytosol)
   Genes: KN046818_1_848

3. Isopentenyl phosphate isomerase (rxn13773_c0), EC 5.3.3.2
   Isopentenyl phosphate <-> DMAP  (cytosol)
   Genes: KN046818_1_3231